One subsystem of Path2Models BMID000000141188, a genome-scale metabolic model of Campylobacter lari (strain RM2100 / D67 / ATCC BAA-1060): 2 reactions and 1 gene.
The model assigns no subsystems; reactions are grouped by the KEGG pathway of their KEGG reaction, so a group may be only a fragment of its pathway. Arrows are two-way because the pipeline did not curate directions.

1. R09132, EC 1.3.1.-
   H(+) + H(+) + NADH(2-) + tetrachlorocatechol <-> (1R,2S)-3,4,5,6-tetrachlorocyclohexa-3,5-diene-1,2-diol + NAD(+)  (intracellular)
   Genes: Cla_1563
   KEGG R09132

2. R09133, EC 1.3.1.-
   H(+) + H(+) + NADPH + tetrachlorocatechol <-> NADP(+) + (1R,2S)-3,4,5,6-tetrachlorocyclohexa-3,5-diene-1,2-diol  (intracellular)
   Genes: Cla_1563
   KEGG R09133

Subsystem: Chlorocyclohexane and chlorobenzene degradation